A KEGG organism pathway
Organism: Borreliella bissettii (Prokaryotes > Bacteria > Spirochaetota > Borreliella)
Genes are placed on KEGG's reference pathway by orthology. The organism may not use every step.
Only part of this genome's gene assignments is listed here.

Reaction sequence 1 (genes listed for only part of it):
1) alpha-D-Glucose => alpha-D-Glucose 6-phosphate. Reaction R01786 or R02189.
2) alpha-D-Glucose 6-phosphate => D-Glucose 1-phosphate. D-Glucose 1-phosphate <=> alpha-D-Glucose 6-phosphate (R00959, EC 5.4.2.2). Catalysed by phosphoglucomutase: BbiDN127_0004.
3) D-Glucose 1-phosphate => UDP-glucose. UTP + D-Glucose 1-phosphate <=> Diphosphate + UDP-glucose (R00289, EC 2.7.7.9). Catalysed by UTP--glucose-1-phosphate uridylyltransferase: BbiDN127_0003, gtaB (BbiDN127_0206).

Reaction sequence 2 (genes listed for only part of it):
1) D-Fructose 6-phosphate <=> D-Mannose 6-phosphate. D-Mannose 6-phosphate <=> D-Fructose 6-phosphate (R00772, EC 5.3.1.8). Catalysed by mannose-6-phosphate isomerase: manA (BbiDN127_0404).
2) D-Mannose 6-phosphate <=> D-Mannose 1-phosphate (R01818, EC 5.4.2.8). Catalysed by phosphomannomutase: BbiDN127_0850.
3) D-Mannose 1-phosphate => GDP-mannose. Reaction R00885.

Further reactions:
* UDP-N-acetyl-alpha-D-glucosamine => UDP-N-acetyl-3-(1-carboxyvinyl)-D-glucosamine. Phosphoenolpyruvate + UDP-N-acetyl-alpha-D-glucosamine <=> UDP-N-acetyl-3-(1-carboxyvinyl)-D-glucosamine + Orthophosphate (R00660, EC 2.5.1.7). Catalysed by UDP-N-acetylglucosamine 1-carboxyvinyltransferase: murA (BbiDN127_0478).
* UDP-N-acetyl-3-(1-carboxyvinyl)-D-glucosamine => UDP-N-acetylmuramate. UDP-N-acetylmuramate + NAD+ <=> UDP-N-acetyl-3-(1-carboxyvinyl)-D-glucosamine + NADH + H+ (R03191, EC 1.3.1.98). Catalysed by UDP-N-acetylmuramate dehydrogenase: murB (BbiDN127_0602).
* UDP-N-acetyl-3-(1-carboxyvinyl)-D-glucosamine => UDP-N-acetylmuramate. UDP-N-acetylmuramate + NADP+ <=> UDP-N-acetyl-3-(1-carboxyvinyl)-D-glucosamine + NADPH + H+ (R03192, EC 1.3.1.98). Catalysed by UDP-N-acetylmuramate dehydrogenase: murB.
* UDP-glucuronate <=> UDP-D-galacturonate (R01385, EC 5.1.3.6). Catalysed by UDP-glucuronate 4-epimerase: BbiDN127_0446.
* alpha-D-Glucose 6-phosphate <=> D-Fructose 6-phosphate (R13199, EC 5.3.1.9). Catalysed by glucose-6-phosphate isomerase: BbiDN127_0742.

The pathway described above: Biosynthesis of nucleotide sugars - Borreliella bissettii
KEGG pathway bbs01250
Class: Pathway map
